BiGG (Jingyi-Cai/OptME): Alanine, aspartate and glutamate metabolism
Organism: an organism or community that the file does not name
11 reactions.
The model file names no subsystems; reactions are grouped by the subsystem or pathway that their identifiers have in BiGG, VMH, KEGG or MetaCyc, so a group may be only a fragment of its pathway.

1. Acetamidase, EC 3.5.1.4
   Acetamide + H2O => Acetate + H+ + Ammonium  (cytosol)

2. HOAS
   2-Oxoglutarate + Glyoxylate + 3 H+ => CO2 + 2-hydroxy-3-oxoadipate  (cytosol)

3. SR1
   2-hydroxy-3-oxoadipate => CO2 + 5-hydroxylevulinc acid  (cytosol)

4. 3-Aminopropanoate 2-oxoglutarate aminotransferase
   2-Oxoglutarate + Beta-Alanine <=> L-Glutamate + Malonate semialdehyde  (cytosol)

5. MSADC
   H+ + Malonate semialdehyde => Acetaldehyde + CO2  (cytosol)

6. GLNSCP
   ATP + L-Glutamine + H2O + Bicarbonate => ADP + Carbamoyl phosphate + L-Glutamate + H+ + Phosphate  (cytosol) Closed in the default model.

7. A4PA
   4-Aminobutanoate + Pyruvate => L-Alanine + Succinic semialdehyde  (cytosol)

8. Serine-pyruvate aminotransferase, EC 2.6.1.51
   Pyruvate + L-Serine <=> L-Alanine + Hydroxypyruvate  (cytosol)

9. A4GA
   4-Aminobutanoate + Glyoxylate => Glycine + Succinic semialdehyde  (cytosol)

10. Aspartate 4-decarboxylase, EC 4.1.1.12
   L-Aspartate + H+ => L-Alanine + CO2  (cytosol)

11. ASNS3_1
   L-Aspartate + ATP + L-Glutamine + Ammonium => AMP + L-Asparagine + L-Glutamate + Diphosphate  (cytosol)